The Consensus Genome-Scale Metabolic Model of Yeast (hongzhonglu/digital_cell_course): Transport [m, mm]
Organism: Saccharomyces cerevisiae S288C
6 reactions and 3 genes.

1. H+ transport, mitochondrion-mitochondrial membrane
   H+ [mitochondrion] <-> H+ [mitochondrial membrane]

2. glycerol 3-phosphate transport, mitochondrion-mitochondrial membrane
   glycerol 3-phosphate [mitochondrion] <-> glycerol 3-phosphate [mitochondrial membrane]

3. CMP transport, mitochondrion-mitochondrial membrane
   CMP [mitochondrion] <-> CMP [mitochondrial membrane]
   Genes: RIM2 [YBR192W]

4. CTP transport, mitochondrion-mitochondrial membrane
   CTP [mitochondrion] <-> CTP [mitochondrial membrane]
   Genes: RIM2 [YBR192W]

5. phosphate transport, mitochondrion-mitochondrial membrane
   phosphate [mitochondrion] <-> phosphate [mitochondrial membrane]
   Genes: PIC2 [YER053C] or MIR1 [YJR077C]

6. diphosphate transport, mitochondrion-mitochondrial membrane
   diphosphate [mitochondrion] <-> diphosphate [mitochondrial membrane]

Genes: RIM2, PIC2, MIR1